A KEGG organism pathway
Organism: Sphingomonas sp. MS122 (Prokaryotes > Bacteria > Alphaproteobacteria > Sphingomonas)
Projected from a reference pathway through KEGG orthologs, so not all of it need apply to this organism.
Only part of this genome's gene assignments is listed here.

[Reaction sequence 1 (genes listed for only part of it)]
Step 1: Phosphoenolpyruvate + D-Erythrose 4-phosphate => 2-Dehydro-3-deoxy-D-arabino-heptonate 7-phosphate. Reaction R01826.
Step 2: 2-Dehydro-3-deoxy-D-arabino-heptonate 7-phosphate => 3-Dehydroquinate. 2-Dehydro-3-deoxy-D-arabino-heptonate 7-phosphate <=> 3-Dehydroquinate + Orthophosphate (R03083, EC 4.2.3.4). Catalysed by 3-dehydroquinate synthase: aroB (ACO227_11800).
Step 3: 3-Dehydroquinate <=> 3-Dehydroshikimate. 3-Dehydroquinate <=> 3-Dehydroshikimate + H2O (R03084, EC 4.2.1.10). Catalysed by 3-dehydroquinate dehydratase II: aroQ (ACO227_16030).
Step 4: 3-Dehydroshikimate <=> Shikimate. Reaction R02413.
Step 5: Shikimate => Shikimate 3-phosphate. Reaction R02412.
Step 6: Shikimate 3-phosphate <=> 5-O-(1-Carboxyvinyl)-3-phosphoshikimate. Phosphoenolpyruvate + Shikimate 3-phosphate <=> Orthophosphate + 5-O-(1-Carboxyvinyl)-3-phosphoshikimate (R03460, EC 2.5.1.19). Catalysed by 3-phosphoshikimate 1-carboxyvinyltransferase: aroA (ACO227_15390).
Step 7: 5-O-(1-Carboxyvinyl)-3-phosphoshikimate => Chorismate. 5-O-(1-Carboxyvinyl)-3-phosphoshikimate <=> Chorismate + Orthophosphate (R01714, EC 4.2.3.5). Catalysed by chorismate synthase: aroC (ACO227_07690).

[Further reactions]
* Indoleglycerol phosphate <=> L-Tryptophan. L-Serine + Indoleglycerol phosphate <=> L-Tryptophan + D-Glyceraldehyde 3-phosphate + H2O (R02722, EC 4.2.1.20). Catalysed by tryptophan synthase alpha chain: trpA (ACO227_15765).
* Phenylpyruvate <=> L-Phenylalanine. L-Phenylalanine + 2-Oxoglutarate <=> Phenylpyruvate + L-Glutamate (R00694, EC 2.6.1.9). Catalysed by histidinol-phosphate aminotransferase: hisC (ACO227_07110).
* 3-(4-Hydroxyphenyl)pyruvate <=> L-Tyrosine. L-Tyrosine + 2-Oxoglutarate <=> 3-(4-Hydroxyphenyl)pyruvate + L-Glutamate (R00734, EC 2.6.1.9). Catalysed by histidinol-phosphate aminotransferase: hisC.
* Indoleglycerol phosphate <=> Indole. Indoleglycerol phosphate <=> Indole + D-Glyceraldehyde 3-phosphate (R02340, EC 4.2.1.20). Catalysed by tryptophan synthase alpha chain: trpA.
* Indole => L-Tryptophan. L-Serine + Indole <=> L-Tryptophan + H2O (R00674, EC 4.2.1.20). Catalysed by tryptophan synthase alpha chain: trpA.
* L-Phenylalanine => L-Tyrosine. Tetrahydrobiopterin + L-Phenylalanine + Oxygen <=> Dihydrobiopterin + L-Tyrosine + H2O (R01795, EC 1.14.16.1). Catalysed by phenylalanine-4-hydroxylase: phhA (ACO227_01110).

Name of this pathway: Phenylalanine, tyrosine and tryptophan biosynthesis - Sphingomonas sp. MS122
KEGG pathway spms00400
Class: Metabolism > Amino acid metabolism

[Modules complete in this genome]
* Shikimate pathway, phosphoenolpyruvate + erythrose-4P => chorismate (M00022)
* Tryptophan biosynthesis, chorismate => tryptophan (M00023)
